One subsystem of Xfm1158 (MetExplore/met4j), a genome-scale metabolic model of an organism or community that the file does not name: 16 reactions and 9 genes.

1. murein polymerizing transglycosylase
   2 Undecaprenyl diphospho N acetylmuramoyl N acetylglucosamine L ala D glu meso 2 6 diaminopimeloyl D ala D ala [cytosol] -> 2 Undecaprenyl_diphosphate [cytosol] + two linked disacharide pentapeptide murein units uncrosslinked middle of chain [periplasm] + 2 H+ [cytosol]
   Genes: (XFCFBP8418_020460 and XFCFBP8418_004700) or (XFCFBP8418_008630 and XFCFBP8418_004700) or (XFCFBP8418_004700 and XFCFBP8418_010420)

2. murein polymerizing transglycosylase 2 three linked units
   Undecaprenyl diphospho N acetylmuramoyl N acetylglucosamine L ala D glu meso 2 6 diaminopimeloyl D ala D ala [cytosol] + two linked disacharide pentapeptide murein units uncrosslinked middle of chain [periplasm] -> Undecaprenyl_diphosphate [cytosol] + three linked disacharide pentapeptide murein units uncrosslinked middle of chain [periplasm] + H+ [cytosol]
   Genes: (XFCFBP8418_020460 and XFCFBP8418_004700) or (XFCFBP8418_008630 and XFCFBP8418_004700) or (XFCFBP8418_004700 and XFCFBP8418_010420)

3. murein crosslinking transpeptidase 1A A2pm D ala periplasm
   three linked disacharide pentapeptide murein units uncrosslinked middle of chain -> 2 D_Alanine + three disacharide linked murein units pentapeptide crosslinked tetrapeptide A2pm D ala tetrapeptide corsslinked tetrapeptide A2pm D ala middle of chain  (periplasm)
   Genes: XFCFBP8418_008630 or XFCFBP8418_010420 or XFCFBP8418_004370 or XFCFBP8418_011310

4. murein D D carboxypeptidase murein5px4px4p periplasm, EC 3.4.16.4
   H2O + three disacharide linked murein units pentapeptide crosslinked tetrapeptide A2pm D ala tetrapeptide corsslinked tetrapeptide A2pm D ala middle of chain -> D_Alanine + three disacharide linked murein units tetrapeptide crosslinked tetrapeptide A2pm D ala tetrapeptide corsslinked tetrapeptide A2pm D ala middle of chain  (periplasm)
   Genes: XFCFBP8418_020420 or XFCFBP8418_018620

5. murein crosslinking transpeptidase 1B A2pm A2pm periplasm
   two linked disacharide pentapeptide murein units uncrosslinked middle of chain -> two disacharide linked murein units pentapeptide corsslinked tripeptide A2pm A2pm middle of chain + D Alanyl D alanine  (periplasm)
   Genes: XFCFBP8418_008630 or XFCFBP8418_010420

6. murein L D carboxypeptidase murein5px3p periplasm, EC 3.4.17.13
   two disacharide linked murein units pentapeptide corsslinked tripeptide A2pm A2pm middle of chain + H2O -> two disacharide linked murein units tripeptide crosslinked tripeptide A2pm A2pm middle of chain + D Alanyl D alanine  (periplasm)
   Genes: XFCFBP8418_006050

7. murein crosslinking transpeptidase 1A A2pm D ala periplasm
   two linked disacharide pentapeptide murein units uncrosslinked middle of chain -> two disacharide linked murein units pentapeptide crosslinked tetrapeptide A2pm D ala middle of chain + D_Alanine  (periplasm)
   Genes: XFCFBP8418_008630 or XFCFBP8418_010420 or XFCFBP8418_004370 or XFCFBP8418_011310

8. murein L D carboxypeptidase murein5px4p periplasm, EC 3.4.17.13
   two disacharide linked murein units pentapeptide crosslinked tetrapeptide A2pm D ala middle of chain + H2O -> D Alanyl D alanine + two disacharide linked murein units tripeptide crosslinked tetrapeptide A2pm D ala middle of chain  (periplasm)
   Genes: XFCFBP8418_006050

9. murein D D carboxypeptidase murein5px4p periplasm, EC 3.4.16.4
   two disacharide linked murein units pentapeptide crosslinked tetrapeptide A2pm D ala middle of chain + H2O -> two disacharide linked murein units tetrapeptide corsslinked tetrapeptide A2pm D ala middle of chain + D_Alanine  (periplasm)
   Genes: XFCFBP8418_020420 or XFCFBP8418_018620

10. murein D D carboxypeptidase murein5p5p periplasm, EC 3.4.16.4
   two linked disacharide pentapeptide murein units uncrosslinked middle of chain + H2O -> two linked disacharide pentapeptide and tetrapeptide murein units uncrosslinked middle of chain + D_Alanine  (periplasm)
   Genes: XFCFBP8418_020420 or XFCFBP8418_018620

11. murein D D carboxypeptidase murein5p4p periplasm, EC 3.4.16.4
   two linked disacharide pentapeptide and tetrapeptide murein units uncrosslinked middle of chain + H2O -> two linked disacharide tetrapeptide murein units uncrosslinked middle of chain + D_Alanine  (periplasm)
   Genes: XFCFBP8418_020420 or XFCFBP8418_018620

12. murein L D carboxypeptidase murein4p4p periplasm, EC 3.4.17.13
   two linked disacharide tetrapeptide murein units uncrosslinked middle of chain + H2O -> two linked disacharide tetrapeptide and tripeptide murein units uncrosslinked middle of chain + D_Alanine  (periplasm)
   Genes: XFCFBP8418_006050

13. murein L D carboxypeptidase murein4p3p periplasm, EC 3.4.17.13
   two linked disacharide tetrapeptide and tripeptide murein units uncrosslinked middle of chain + H2O -> two linked disacharide tripeptide murein units uncrosslinked middle of chain + D_Alanine  (periplasm)
   Genes: XFCFBP8418_006050

14. murein L D carboxypeptidase murein5p5p periplasm, EC 3.4.17.13
   two linked disacharide pentapeptide murein units uncrosslinked middle of chain + H2O -> two linked disacharide pentapeptide and tripeptide murein units uncrosslinked middle of chain + D Alanyl D alanine  (periplasm)
   Genes: XFCFBP8418_006050

15. murein D D carboxypeptidase murein5p3p periplasm, EC 3.4.16.4
   two linked disacharide pentapeptide and tripeptide murein units uncrosslinked middle of chain + H2O -> two linked disacharide tetrapeptide and tripeptide murein units uncrosslinked middle of chain + D_Alanine  (periplasm)
   Genes: XFCFBP8418_020420 or XFCFBP8418_018620

16. UDP N acetylmuramoyl L alanyl D gamma glutamyl meso 2 6 diaminopimelate D alanine L D carboxypeptidase, EC 3.4.17.13
   UDP N acetylmuramoyl L alanyl D gamma glutamyl meso 2 6 diaminopimelate D alanine + H2O -> D_Alanine + UDP N acetylmuramoyl L alanyl D gamma glutamyl meso 2 6 diaminopimelate  (cytosol)
   Genes: XFCFBP8418_006050

Subsystem: Murein Biosynthesis